Model Exported from COBRA Toolbox (CarolinSchulte/bacteroid-metabolism): genome-scale metabolic model of an organism or community that the file does not name
File bacteroid_Gly_ECM.xml in the GitHub repository CarolinSchulte/bacteroid-metabolism.

The model has 246 reactions, 220 metabolites and 315 genes. Metabolites by compartment: cytosol_0 204, extracellular_0 16.

Subsystems (reactions, genes):
- Central carbon metabolism: 44, 51
- Tryptophan, tyrosine, phenylalanine metabolism: 21, 28
- Glycine, serine, threonine metabolism: 17, 17
- Valine, leucine, isoleucine metabolism: 17, 10
- Sink reactions: 17, 0
- Arginine and proline metabolism: 16, 18
- Transport reactions: 13, 25
- Histidine metabolism: 11, 12
- Other: 11, 16
- Methionine, cysteine, homoserine metabolism: 10, 11
- Lysine metabolism: 9, 11
- Demand reactions: 9, 0
- PHB metabolism: 6, 11
- Oxidative phosphorylation: 5, 36
- Purine metabolism: 5, 4
- Lipid metabolism - saturated fatty acids: 5, 15
- Co-factor metabolism: 4, 4
- Glutamine, glutamate, aspartate, asparagine, arginine, proline metabolism: 4, 5
- Polyphosphate: 4, 3
- GABA metabolism: 3, 6
- Glutathione metabolism: 3, 3
- Glycogen metabolism: 3, 6
- Lipid metabolism - glycerolipids: 2, 6
- Nitrogen fixation: 2, 16
- Lipid metabolism - unsaturated fatty acids: 2, 10
- Alanine metabolism: 1, 1
- myo-inositol catabolism: 1, 6
- Pyrimidine metabolism: 1, 2